One subsystem of KBase model GCF_000376545.2, a genome-scale metabolic model of Tritonibacter mobilis F1926: 13 reactions and 21 genes.
The model file names no subsystems; reactions are grouped by the subsystem or pathway that their identifiers have in BiGG, VMH, KEGG or MetaCyc, so a group may be only a fragment of its pathway.

reaction | equation | compartment | EC | gene rule | PMID
(R)-Glycerate:NAD+ oxidoreductase | NAD + Glycerate <-> NADH + H+ + Tartronate semialdehyde | cytosol | 1.1.1.60 | K529_RS06805 | -
hydroxypyruvate aldose-ketose-isomerase | Hydroxypyruvate <-> Tartronate semialdehyde | cytosol | 5.3.1.22 | K529_RS13560 and K529_RS12685 | -
(R)-Glycerate:NADP+ oxidoreductase | NADP + Glycerate <-> NADPH + H+ + Tartronate semialdehyde | cytosol | 1.1.1.60 | K529_RS06805 | -
hydrogen-peroxide:hydrogen-peroxide oxidoreductase | 2 H2O2 -> 2 H2O + O2 | cytosol | 1.11.1.21, 1.11.1.6 | katG [K529_RS13695] | -
4-hydroxy-2-oxoglutarate glyoxylate-lyase (pyruvate-forming) | 4-Hydroxy-2-oxoglutarate <-> Pyruvate + Glyoxalate | cytosol | 4.1.3.16, 4.1.3.42 | eda [K529_RS01650] | -
Glycolate:NADP+ oxidoreductase | NADP + Glycolate <-> NADPH + Glyoxalate + H+ | cytosol | 1.1.1.26, 1.1.1.79 | K529_RS02175 | -
Glycolate:NAD+ oxidoreductase | NAD + Glycolate <-> NADH + Glyoxalate + H+ | cytosol | 1.1.1.26, 1.1.1.29, 1.1.99.14 | K529_RS02175 | -
aldehyde dehydrogenase (glyoxylate, NAD) | H2O + NAD + Glyoxalate <-> NADH + 2 H+ + Oxalate | cytosol | - | K529_RS19970 and K529_RS09330 and K529_RS00550 and K529_RS10985 and K529_RS00435 and K529_RS13645 and adh [K529_RS20260] | -
L-Glutamate:ferredoxin oxidoreductase (transaminating) | 2 L-Glutamate + 2 Oxidizedferredoxin <-> 2-Oxoglutarate + L-Glutamine + 2 H+ + 2 Reducedferredoxin | cytosol | 1.4.7.1 | K529_RS00730 | -
Formate:NAD+ oxidoreductase | NAD + Formate -> NADH + CO2 | cytosol | 1.17.1.9, 1.2.1.2 | K529_RS19075 or K529_RS21530 or (K529_RS20510 and fdhD [K529_RS19065]) | -
2-Phosphoglycolate phosphohydrolase | H2O + 2-Phosphoglycolate -> Phosphate + Glycolate | cytosol | 3.1.3.18 | K529_RS06265 and K529_RS09695 | -
Glycolate:oxygen 2-oxidoreductase | O2 + Glycolate -> H2O2 + Glyoxalate | cytosol | 1.1.3.15 | K529_RS11990 | -
glycolaldehyde:NAD+ oxidoreductase | H2O + NAD + Glycolaldehyde -> NADH + 2 H+ + Glycolate | cytosol | 1.2.1.21 | - | -

Genes: K529_RS06805, K529_RS02175, K529_RS13560, K529_RS12685, K529_RS19970, K529_RS09330, K529_RS00550, K529_RS10985, K529_RS00435, K529_RS13645, adh, katG, K529_RS11990, eda, K529_RS00730, K529_RS19075, K529_RS21530, K529_RS20510, fdhD, K529_RS06265, K529_RS09695

Subsystem: Glyoxylate and dicarboxylate metabolism